One subsystem of Path2Models BMID000000141512, a genome-scale metabolic model of Sphingopyxis alaskensis (strain DSM 13593 / LMG 18877 / RB2256): 3 reactions and 1 gene.
The model assigns no subsystems; reactions are grouped by the KEGG pathway of their KEGG reaction, so a group may be only a fragment of its pathway. Arrows are two-way because the pipeline did not curate directions.

1. farnesyl-diphosphate:farnesyl-diphosphate farnesyltransferase, EC 2.5.1.-, 2.5.1.103, 2.5.1.21, 2.5.1.96
   2 Farnesyl diphosphate <-> diphosphate(3-) + presqualene diphosphate  (intracellular)
   Genes: MetaCyc_GHHY_3174_MONOMER

2. presqualene-diphosphate diphosphate-lyase (reducing, squalene-forming), EC 1.3.1.-, 1.3.1.96, 2.5.1.21
   H(+) + presqualene diphosphate + NADPH <-> diphosphate(3-) + squalene + NADP(+)  (intracellular)
   Genes: MetaCyc_GHHY_3174_MONOMER

3. squalene,NADPH:oxygen oxidoreductase (2,3-epoxidizing), EC 1.14.13.132, 1.14.99.7
   H(+) + squalene + dioxygen + NADPH <-> (S)-2,3-epoxysqualene + H2O + NADP(+)  (intracellular)

Subsystem: Steroid biosynthesis